Metabolic pathways - Nocardia arthritidis (part 7 of 10)
KEGG pathway nah01100
Organism: Nocardia arthritidis (Prokaryotes > Bacteria > Actinomycetota > Nocardia)
Genes are placed on KEGG's reference pathway by orthology. The organism may not use every step.
Only part of this genome's gene assignments is listed here.

[Further reactions]
  GDP-mannose <=> GDP-4-dehydro-6-deoxy-D-mannose. GDP-mannose <=> GDP-4-dehydro-6-deoxy-D-mannose + H2O (R00888, EC 4.2.1.47). Catalysed by GDPmannose 4,6-dehydratase: F5544_22540, gmd (F5544_22550).
  1D-myo-Inositol 3-phosphate <=> myo-Inositol. 1D-myo-Inositol 3-phosphate + H2O <=> myo-Inositol + Orthophosphate (R01187, EC 3.1.3.25). Catalysed by myo-inositol-1(or 4)-monophosphatase: F5544_15885, F5544_29440.
  5-Hydroxy-L-tryptophan <=> Serotonin. 5-Hydroxy-L-tryptophan <=> Serotonin + CO2 (R02701, EC 4.1.1.28). Catalysed by aromatic-L-amino-acid/L-tryptophan decarboxylase: F5544_09000, F5544_17480.
  3,4-Dihydroxy-L-phenylalanine <=> Dopamine. 3,4-Dihydroxy-L-phenylalanine <=> Dopamine + CO2 (R02080, EC 4.1.1.28). Catalysed by aromatic-L-amino-acid/L-tryptophan decarboxylase: F5544_09000, F5544_17480.
  L-Arginine <=> Guanidinoacetate. L-Arginine + Glycine <=> L-Ornithine + Guanidinoacetate (R00565, EC 2.1.4.1). Catalysed by glycine amidinotransferase: F5544_17975.
  2-Oxo-2,3-dihydrofuran-5-acetate <=> 3-Oxoadipate. 2-Oxo-2,3-dihydrofuran-5-acetate + H2O <=> 3-Oxoadipate (R02991, EC 3.1.1.24). Catalysed by 3-oxoadipate enol-lactonase: F5544_05970.
  sn-Glycerol 3-phosphate <=> 1-Acyl-sn-glycerol 3-phosphate. sn-Glycerol 3-phosphate + Acyl-CoA <=> 1-Acyl-sn-glycerol 3-phosphate + CoA (R00851, EC 2.3.1.15). Catalysed by glycerol-3-phosphate O-acyltransferase: F5544_03415.
  1-Acyl-sn-glycerol 3-phosphate <=> Phosphatidate. Phosphatidate + CoA <=> 1-Acyl-sn-glycerol 3-phosphate + Acyl-CoA (R02241, EC 2.3.1.51). Catalysed by 1-acyl-sn-glycerol-3-phosphate acyltransferase: F5544_14990, F5544_39520.
  1,2-Diacyl-sn-glycerol <=> Triacylglycerol. Triacylglycerol + CoA <=> 1,2-Diacyl-sn-glycerol + Acyl-CoA (R02251, EC 2.3.1.20). Catalysed by wax synthase / diacylglycerol O-acyltransferase: F5544_13305, F5544_23350, F5544_26465, F5544_36975, F5544_44815; diacylglycerol O-acyltransferase / trehalose O-mycolyltransferase / mycolyltransferase Ag85: F5544_00560, F5544_00810, F5544_00815, F5544_00820, F5544_00825, F5544_01125, F5544_04225, F5544_04745, F5544_04810, F5544_19895, F5544_21155, F5544_30120, F5544_31075, F5544_36655, F5544_39405.
  1-Pyrroline-4-hydroxy-2-carboxylate <=> 2,5-Dioxopentanoate. 1-Pyrroline-4-hydroxy-2-carboxylate + H2O <=> 2,5-Dioxopentanoate + Ammonia (R02280, EC 3.5.4.22). Catalysed by 1-pyrroline-4-hydroxy-2-carboxylate deaminase: F5544_03975.
  2,5-Dioxopentanoate <=> 2-Oxoglutarate. 2,5-Dioxopentanoate + NADP+ + H2O <=> 2-Oxoglutarate + NADPH + H+ (R00264, EC 1.2.1.3). Catalysed by aldehyde dehydrogenase (NAD+): F5544_44145.
  (S)-1-Pyrroline-5-carboxylate <=> L-Proline. L-Proline + NAD+ <=> (S)-1-Pyrroline-5-carboxylate + NADH + H+ (R01248, EC 1.5.1.2). Catalysed by pyrroline-5-carboxylate reductase: F5544_41365.
  L-Lysine <=> N6-Hydroxy-L-lysine. L-Lysine + Oxygen + NADPH + H+ <=> N6-Hydroxy-L-lysine + NADP+ + H2O (R00448, EC 1.14.13.59). Catalysed by lysine N6-hydroxylase: F5544_07265.
  delta-Carotene <=> alpha-Carotene (R06962, EC 5.5.1.19). Catalysed by lycopene beta-cyclase: F5544_04805, F5544_27405.
  1,6-Anhydro-N-acetyl-beta-muramate <=> N-Acetylmuramic acid 6-phosphate. ATP + 1,6-Anhydro-N-acetyl-beta-muramate + H2O <=> ADP + N-Acetylmuramic acid 6-phosphate (R12755, EC 2.7.1.170). Catalysed by anhydro-N-acetylmuramic acid kinase: F5544_35765.
  dTDP-4-oxo-6-deoxy-D-glucose <=> dTDP-4-amino-4,6-dideoxy-D-galactose. dTDP-4-amino-4,6-dideoxy-D-galactose + 2-Oxoglutarate <=> dTDP-4-oxo-6-deoxy-D-glucose + L-Glutamate (R04438, EC 2.6.1.59). Catalysed by dTDP-4-amino-4,6-dideoxygalactose transaminase: rffA (F5544_16865).
  Prephenate <=> 3-(4-Hydroxyphenyl)pyruvate. Prephenate + NAD+ <=> 3-(4-Hydroxyphenyl)pyruvate + CO2 + NADH + H+ (R01728, EC 1.3.1.12). Catalysed by prephenate dehydrogenase: F5544_01185.
  L-Arogenate <=> L-Phenylalanine. L-Arogenate <=> L-Phenylalanine + H2O + CO2 (R00691, EC 4.2.1.51, 4.2.1.91). Catalysed by cyclohexadienyl dehydratase: F5544_26140; prephenate dehydratase: pheA.
  O-Acetyl-L-serine + Hydrogen sulfide <=> L-Cysteine. O-Acetyl-L-serine + Hydrogen sulfide <=> L-Cysteine + Acetate (R00897, EC 2.5.1.47). Catalysed by cysteine synthase: F5544_41195.
  Hexadecanoic acid <=> Palmitoyl-CoA. ATP + Hexadecanoic acid + CoA <=> AMP + Palmitoyl-CoA + Diphosphate (R01280, EC 6.2.1.3). Catalysed by long-chain-fatty-acid---CoA ligase: F5544_02840, F5544_07280, F5544_10685, F5544_13225, F5544_14155, F5544_19270, F5544_31865, F5544_31965, F5544_32065, F5544_37510.
  Ubiquinone + NADH + H+ => Ubiquinol + NAD+. Ubiquinone + NADH + H+ + 4 H+ <=> Ubiquinol + NAD+ + 4 H+ (R11945, EC 7.1.1.2). Catalysed by NADH-quinone oxidoreductase subunit A: F5544_21735; NADH-quinone oxidoreductase subunit B: F5544_21730; NADH-quinone oxidoreductase subunit C: F5544_21725; NADH-quinone oxidoreductase subunit D: F5544_21720; NADH-quinone oxidoreductase subunit E: nuoE (F5544_21715); NADH-quinone oxidoreductase subunit F: nuoF (F5544_21710); NADH-quinone oxidoreductase subunit G: F5544_21705; NADH-quinone oxidoreductase subunit H: nuoH (F5544_21700); NADH-quinone oxidoreductase subunit J: F5544_21695; NADH-quinone oxidoreductase subunit K: nuoK (F5544_21690); NADH-quinone oxidoreductase subunit L: nuoL (F5544_21685); NADH-quinone oxidoreductase subunit M: F5544_21680; NADH-quinone oxidoreductase subunit N: nuoN (F5544_21675).
  D-Ribose 5-phosphate <=> 5-Phospho-alpha-D-ribose 1-diphosphate. ATP + D-Ribose 5-phosphate <=> AMP + 5-Phospho-alpha-D-ribose 1-diphosphate (R01049, EC 2.7.6.1). Catalysed by ribose-phosphate pyrophosphokinase: F5544_39465.
  D-Ribose 5-phosphate + D-Glyceraldehyde 3-phosphate + L-Glutamine <=> Pyridoxal phosphate. D-Ribose 5-phosphate + D-Glyceraldehyde 3-phosphate + L-Glutamine <=> Pyridoxal phosphate + L-Glutamate + 3 H2O + Orthophosphate (R10089, EC 4.3.3.6). Catalysed by pyridoxal 5'-phosphate synthase pdxS subunit: pdxS (F5544_28505); pyridoxal 5'-phosphate synthase pdxT subunit: pdxT (F5544_28450).
  2-Oxoadipate <=> Glutaryl-CoA. 2-Oxoadipate + CoA + NAD+ <=> Glutaryl-CoA + CO2 + NADH + H+ (R01933, EC 1.2.1.-). Catalysed by dihydrolipoyl dehydrogenase: lpdA.
  Cadaverine <=> N-Hydroxycadaverine. Cadaverine + FADH2 + Oxygen <=> N-Hydroxycadaverine + FAD + H2O (R13598, EC 1.14.13.-). Catalysed by putrescine/cadaverine/1,3-diaminopropane N-hydroxylase: F5544_31155.
  Malonyl-[acyl-carrier protein] + Hexadecanoyl-[acp] <=> 3-Oxostearoyl-[acp]. Hexadecanoyl-[acp] + Malonyl-[acyl-carrier protein] <=> 3-Oxostearoyl-[acp] + Acyl-carrier protein + CO2 (R07762, EC 2.3.1.179, 2.3.1.-). Catalysed by 3-oxoacyl-[acyl-carrier-protein] synthase II: F5544_16225, F5544_18625; fatty acid synthase, bacteria type: F5544_09215, F5544_18475.
  3-Oxostearoyl-[acp] <=> (3R)-3-Hydroxyoctadecanoyl-[acyl-carrier protein]. 3-Oxostearoyl-[acp] + NADPH + H+ <=> (3R)-3-Hydroxyoctadecanoyl-[acyl-carrier protein] + NADP+ (R07763, EC 1.1.1.100, 2.3.1.-). Catalysed by 3-oxoacyl-[acyl-carrier protein] reductase: F5544_02720, F5544_10700, F5544_10775, F5544_18395, F5544_18605, F5544_20065, F5544_21630, F5544_23625, F5544_23835, F5544_26065, F5544_26440, F5544_29565, F5544_30825, F5544_33155, F5544_39770, F5544_44050; fatty acid synthase, bacteria type: F5544_09215, F5544_18475.
  (3R)-3-Hydroxyoctadecanoyl-[acyl-carrier protein] <=> (2E)-Octadecenoyl-[acp]. (3R)-3-Hydroxyoctadecanoyl-[acyl-carrier protein] <=> (2E)-Octadecenoyl-[acp] + H2O (R07764, EC 2.3.1.-). Catalysed by 3-hydroxyacyl-[acyl-carrier-protein] dehydratase: fabZ; fatty acid synthase, bacteria type: F5544_09215, F5544_18475.
  (2E)-Octadecenoyl-[acp] <=> Octadecanoyl-[acyl-carrier protein]. (2E)-Octadecenoyl-[acp] + NADH + H+ <=> Octadecanoyl-[acyl-carrier protein] + NAD+ (R07765, EC 2.3.1.-). Catalysed by fatty acid synthase, bacteria type: F5544_09215, F5544_18475.
  Retinol <=> Retinal. Retinol + NAD+ <=> Retinal + NADH + H+ (R02124, EC 1.1.1.1, 1.1.1.105). Catalysed by alcohol dehydrogenase: F5544_23755; S-(hydroxymethyl)glutathione dehydrogenase / alcohol dehydrogenase: F5544_13920; alcohol dehydrogenase, propanol-preferring: F5544_20310, F5544_36310; all-trans-retinol dehydrogenase (NAD+): F5544_27040.
  CoA <=> Acyl-carrier protein. CoA + Apo-[acyl-carrier protein] <=> Adenosine 3',5'-bisphosphate + Acyl-carrier protein (R01625, EC 2.7.8.7). Catalysed by holo-[acyl-carrier protein] synthase: F5544_09220, F5544_18595, F5544_18630; enterobactin synthetase component D / holo-[acyl-carrier protein] synthase: F5544_32325.
  Pantetheine 4'-phosphate <=> Dephospho-CoA. Dephospho-CoA + H2O <=> Pantetheine 4'-phosphate + AMP (R03036, EC 3.6.1.9). Catalysed by nucleoside triphosphate diphosphatase: F5544_39435.
  Hexadecanoyl-[acp] <=> Hexadecenoyl-[acyl-carrier protein]. Hexadecanoyl-[acp] + 2 Reduced ferredoxin + Oxygen + 2 H+ <=> Hexadecenoyl-[acyl-carrier protein] + 2 Oxidized ferredoxin + 2 H2O (R08161, EC 1.14.19.2). Catalysed by acyl-[acyl-carrier protein] desaturase: F5544_03340, F5544_06810, F5544_30000, F5544_33500, F5544_38340.
  Hexadecanoyl-[acp] <=> Palmitoyl-CoA. Hexadecanoyl-[acp] + CoA <=> Palmitoyl-CoA + Acyl-carrier protein (R10700, EC 2.3.1.-). Catalysed by fatty acid synthase, bacteria type: F5544_09215, F5544_18475.
  Acetoacetyl-CoA <=> Acetoacetate. ATP + Acetoacetate + CoA <=> AMP + Diphosphate + Acetoacetyl-CoA (R01357, EC 6.2.1.16). Catalysed by acetoacetyl-CoA synthetase: F5544_40535.
  Acetoacetyl-CoA <=> (S)-3-Hydroxybutanoyl-CoA. (S)-3-Hydroxybutanoyl-CoA + NADP+ <=> Acetoacetyl-CoA + NADPH + H+ (R01976, EC 1.1.1.157). Catalysed by 3-hydroxybutyryl-CoA dehydrogenase: F5544_41665.
  (S)-3-Hydroxybutanoyl-CoA <=> (R)-3-Hydroxybutanoyl-CoA (R03276, EC 5.1.2.3). Catalysed by 3-hydroxyacyl-CoA dehydrogenase / enoyl-CoA hydratase / 3-hydroxybutyryl-CoA epimerase: F5544_01515.
  (R)-3-Hydroxybutanoyl-CoA <=> Poly-beta-hydroxybutyrate. n (R)-3-Hydroxybutanoyl-CoA <=> Poly-beta-hydroxybutyrate + n CoA (R04254, EC 2.3.1.304). Catalysed by poly[(R)-3-hydroxyalkanoate] polymerase subunit PhaC: F5544_36770.
  Butanoyl-CoA <=> Crotonoyl-CoA. Butanoyl-CoA + NADP+ <=> Crotonoyl-CoA + NADPH + H+ (R09738, EC 1.3.1.86). Catalysed by crotonyl-CoA reductase: ccrA (F5544_31360).
  3-Oxopropanoate <=> beta-Alanine. beta-Alanine + 2-Oxoglutarate <=> 3-Oxopropanoate + L-Glutamate (R00908, EC 2.6.1.19, 2.6.1.55). Catalysed by 4-aminobutyrate aminotransferase / (S)-3-amino-2-methylpropionate transaminase / 5-aminovalerate transaminase: gabT; taurine---2-oxoglutarate transaminase: F5544_26590, F5544_32460.
  Propanoyl-CoA <=> Propanoyl phosphate. Propanoyl-CoA + Orthophosphate <=> Propanoyl phosphate + CoA (R00921, EC 2.3.1.8). Catalysed by phosphate acetyltransferase: F5544_42520.
  Propanoyl-CoA <=> 2-Methylacetoacetyl-CoA. Propanoyl-CoA + Acetyl-CoA <=> CoA + 2-Methylacetoacetyl-CoA (R00927, EC 2.3.1.16). Catalysed by acetyl-CoA acyltransferase: F5544_06175, F5544_21860, F5544_36985, F5544_44535.
  Propanoyl-CoA <=> Enzyme N6-(S-propyldihydrolipoyl)lysine. Propanoyl-CoA + Enzyme N6-(dihydrolipoyl)lysine <=> CoA + Enzyme N6-(S-propyldihydrolipoyl)lysine (R10998, EC 2.3.1.168). Catalysed by 2-oxoisovalerate dehydrogenase E2 component (dihydrolipoyl transacylase): F5544_07045.
  2,5-Dichloro-4-oxohex-2-enedioate <=> 2,5-Dichloro-carboxymethylenebut-2-en-4-olide. 2,5-Dichloro-carboxymethylenebut-2-en-4-olide + H2O <=> 2,5-Dichloro-4-oxohex-2-enedioate (R06835, EC 3.1.1.45). Catalysed by carboxymethylenebutenolidase: F5544_01135, F5544_16745, F5544_19565, F5544_28615.
  Fumarate <=> L-Aspartate. L-Aspartate <=> Fumarate + Ammonia (R00490, EC 4.3.1.1). Catalysed by aspartate ammonia-lyase: F5544_19520, F5544_31810.
  L-Glutamate <=> L-Glutamine. L-Glutamine + H2O <=> L-Glutamate + Ammonia (R00256, EC 3.5.1.2, 6.3.5.5). Catalysed by glutaminase: glsA (F5544_29350); carbamoyl-phosphate synthase large subunit: carB; carbamoyl-phosphate synthase small subunit: carA; phosphoribosylformylglycinamidine synthase subunit PurQ / glutaminase: purQ.
  L-Glutamate <=> D-Glutamate (R00260, EC 5.1.1.3). Catalysed by glutamate racemase: F5544_40660.
  2-Oxoglutarate <=> L-Glutamate. 2 L-Glutamate + NADP+ <=> L-Glutamine + 2-Oxoglutarate + NADPH + H+ (R00114, EC 1.4.1.13). Catalysed by glutamate synthase (NADPH) large chain: gltB; glutamate synthase (NADPH) small chain: gltD.
  L-Glutamate <=> (S)-1-Pyrroline-5-carboxylate. (S)-1-Pyrroline-5-carboxylate + NAD+ + 2 H2O <=> L-Glutamate + NADH + H+ (R00707, EC 1.2.1.88). Catalysed by 1-pyrroline-5-carboxylate dehydrogenase: pruA.
  2-Oxoglutarate <=> L-Glutamate. L-Glutamate + NAD+ + H2O <=> 2-Oxoglutarate + Ammonia + NADH + H+ (R00243, EC 1.4.1.2). Catalysed by glutamate dehydrogenase: F5544_11155.
  Glycine + 2-Oxoglutarate <=> Glyoxylate + L-Glutamate. Glycine + H2O + Oxygen <=> Glyoxylate + Ammonia + Hydrogen peroxide (R00366, EC 1.4.3.3). Catalysed by D-amino-acid oxidase: F5544_16655, F5544_20745.
  Glyoxylate <=> 2-Hydroxy-3-oxopropanoate. 2 Glyoxylate <=> 2-Hydroxy-3-oxopropanoate + CO2 (R00013, EC 4.1.1.47). Catalysed by tartronate-semialdehyde synthase: F5544_13980, gcl (F5544_19215).
  (4R)-4-Hydroxy-2-oxoglutarate <=> L-erythro-4-Hydroxyglutamate. L-erythro-4-Hydroxyglutamate + 2-Oxoglutarate <=> (4R)-4-Hydroxy-2-oxoglutarate + L-Glutamate (R05052, EC 2.6.1.1). Catalysed by aspartate aminotransferase: F5544_23995; aspartate aminotransferase: F5544_09880.
  L-erythro-4-Hydroxyglutamate <=> L-1-Pyrroline-3-hydroxy-5-carboxylate. L-1-Pyrroline-3-hydroxy-5-carboxylate + NAD+ + 2 H2O <=> L-erythro-4-Hydroxyglutamate + NADH + H+ (R04444, EC 1.2.1.88). Catalysed by 1-pyrroline-5-carboxylate dehydrogenase: pruA.
  L-erythro-4-Hydroxyglutamate <=> L-1-Pyrroline-3-hydroxy-5-carboxylate. L-1-Pyrroline-3-hydroxy-5-carboxylate + NADP+ + 2 H2O <=> L-erythro-4-Hydroxyglutamate + NADPH + H+ (R04445, EC 1.2.1.88). Catalysed by 1-pyrroline-5-carboxylate dehydrogenase: pruA.
  L-erythro-4-Hydroxyglutamate <=> L-4-Hydroxyglutamate semialdehyde. L-erythro-4-Hydroxyglutamate + NADH + H+ <=> L-4-Hydroxyglutamate semialdehyde + NAD+ + H2O (R05051, EC 1.2.1.88). Catalysed by 1-pyrroline-5-carboxylate dehydrogenase: pruA.
  Glyoxylate <=> Glycolate. Glycolate + Acceptor <=> Glyoxylate + Reduced acceptor (R00476, EC 1.1.99.14). Catalysed by glycolate dehydrogenase FAD-linked subunit: F5544_06960.
  L-Serine + Glyoxylate <=> Glycine + Hydroxypyruvate. L-Serine + Pyruvate <=> Hydroxypyruvate + L-Alanine (R00585, EC 2.6.1.51). Catalysed by alanine-glyoxylate transaminase / serine-glyoxylate transaminase / serine-pyruvate transaminase: F5544_13970.
  Hydroxypyruvate <=> 2-Hydroxy-3-oxopropanoate (R01394, EC 5.3.1.22). Catalysed by hydroxypyruvate isomerase: F5544_13990, F5544_19205.
  Glycine <=> L-Threonine. L-Threonine <=> Glycine + Acetaldehyde (R00751, EC 4.1.2.48). Catalysed by threonine aldolase: F5544_19645.
  alpha-Aminopropiononitrile <=> Alanine. alpha-Aminopropiononitrile + 2 H2O <=> Alanine + Ammonia (R03542, EC 3.5.5.1). Catalysed by nitrilase: F5544_24820.
  gamma-Amino-gamma-cyanobutanoate <=> Glutamate. gamma-Amino-gamma-cyanobutanoate + 2 H2O <=> Glutamate + Ammonia (R01887, EC 3.5.5.1). Catalysed by nitrilase: F5544_24820.
  L-Aspartate <=> D-Aspartate (R00491, EC 5.1.1.13). Catalysed by aspartate racemase: F5544_38990.
  Pyruvate <=> (S)-Lactate. (S)-Lactate + 2 Ferricytochrome c <=> Pyruvate + 2 Ferrocytochrome c + 2 H+ (R00196, EC 1.1.2.3). Catalysed by L-lactate dehydrogenase (cytochrome): F5544_16720.
  (S)-Lactate <=> Acetate. (S)-Lactate + Oxygen <=> Acetate + CO2 + H2O (R00319, EC 1.13.12.4). Catalysed by lactate 2-monooxygenase: F5544_01080.
  Acetate <=> Acetyl adenylate. ATP + Acetate <=> Diphosphate + Acetyl adenylate (R00316, EC 6.2.1.1). Catalysed by acetyl-CoA synthetase: acs, F5544_33820.
  Acetyl adenylate <=> Acetyl-CoA. Acetyl adenylate + CoA <=> AMP + Acetyl-CoA (R00236, EC 6.2.1.1). Catalysed by acetyl-CoA synthetase: acs, F5544_33820.
  Acetaldehyde <=> Acetate. Acetaldehyde + NAD+ + H2O <=> Acetate + NADH + H+ (R00710, EC 1.2.1.3). Catalysed by aldehyde dehydrogenase (NAD+): F5544_44145.
  Pyruvate <=> (R)-Lactate. (R)-Lactate + 2 Ferricytochrome c <=> Pyruvate + 2 Ferrocytochrome c + 2 H+ (R00197, EC 1.1.2.4). Catalysed by D-lactate dehydrogenase (cytochrome): F5544_10475.
  Acetyl phosphate <=> Acetate. Acetyl phosphate + H2O <=> Acetate + Orthophosphate (R00317, EC 3.6.1.7). Catalysed by acylphosphatase: F5544_33955.
  L-Cysteate <=> 3-Sulfopyruvate. L-Cysteate + 2-Oxoglutarate <=> 3-Sulfopyruvate + L-Glutamate (R02433, EC 2.6.1.1). Catalysed by aspartate aminotransferase: F5544_23995; aspartate aminotransferase: F5544_09880.
  D-Alanine <=> D-Alanyl-D-alanine. ATP + 2 D-Alanine <=> ADP + Orthophosphate + D-Alanyl-D-alanine (R01150, EC 6.3.2.4). Catalysed by D-alanine-D-alanine ligase: F5544_19310, F5544_34225.
  Pyruvate <=> Mercaptopyruvate. Mercaptopyruvate + Thioredoxin <=> Hydrogen sulfide + Pyruvate + Thioredoxin disulfide (R03105, EC 2.8.1.2). Catalysed by thiosulfate/3-mercaptopyruvate sulfurtransferase: F5544_03260, F5544_06775, F5544_07085.
  Pyruvate <=> Acetate. Pyruvate + Ubiquinone + H2O <=> Acetate + Ubiquinol + CO2 (R03145, EC 1.2.5.1). Catalysed by pyruvate dehydrogenase (quinone): F5544_30840, F5544_32900, F5544_33490.
  3-Sulfinylpyruvate <=> 3-Sulfino-L-alanine. 3-Sulfino-L-alanine + 2-Oxoglutarate <=> 3-Sulfinylpyruvate + L-Glutamate (R02619, EC 2.6.1.1). Catalysed by aspartate aminotransferase: F5544_23995; aspartate aminotransferase: F5544_09880.
  L-Cysteine + [Enzyme]-cysteine <=> [Enzyme]-S-sulfanylcysteine. [Enzyme]-cysteine + L-Cysteine <=> [Enzyme]-S-sulfanylcysteine + L-Alanine (R07460, EC 2.8.1.7). Catalysed by cysteine desulfurase: F5544_34715.
  3-Sulfino-L-alanine <=> Hypotaurine. 3-Sulfino-L-alanine <=> Hypotaurine + CO2 (R02466, EC 4.1.1.15). Catalysed by glutamate decarboxylase: F5544_03065, F5544_31235.
  Taurine <=> L-Cysteate. L-Cysteate <=> Taurine + CO2 (R01682, EC 4.1.1.15). Catalysed by glutamate decarboxylase: F5544_03065, F5544_31235.
  Taurine <=> Sulfoacetaldehyde. Taurine + 2-Oxoglutarate <=> Sulfoacetaldehyde + L-Glutamate (R01684, EC 2.6.1.55). Catalysed by taurine---2-oxoglutarate transaminase: F5544_26590, F5544_32460.
  Mercaptopyruvate <=> L-Cysteine. L-Cysteine + 2-Oxoglutarate <=> Mercaptopyruvate + Glutamate (R00896, EC 2.6.1.1). Catalysed by aspartate aminotransferase: F5544_23995; aspartate aminotransferase: F5544_09880.
  Phosphoenolpyruvate <=> Pyruvate. Nucleoside triphosphate + Pyruvate <=> NDP + Phosphoenolpyruvate (R02320, EC 2.7.1.40). Catalysed by pyruvate kinase: pyk.
  Phosphoenolpyruvate <=> Enolpyruvoyl-2-diphospho-5'-guanosine. Phosphoenolpyruvate + GTP <=> Enolpyruvoyl-2-diphospho-5'-guanosine + Diphosphate (R12646, EC 2.7.7.105). Catalysed by 2-phospho-L-lactate/phosphoenolpyruvate guanylyltransferase: cofC.
  Enolpyruvoyl-2-diphospho-5'-guanosine <=> Dehydro coenzyme F420-0. Enolpyruvoyl-2-diphospho-5'-guanosine + 7,8-Didemethyl-8-hydroxy-5-deazariboflavin <=> GMP + Dehydro coenzyme F420-0 (R12648, EC 2.7.8.28). Catalysed by LPPG:FO 2-phospho-L-lactate transferase: F5544_37075.
  Dehydro coenzyme F420-0 <=> Coenzyme F420-0. Coenzyme F420-0 + FMN <=> Dehydro coenzyme F420-0 + Reduced FMN (R12720, EC 1.3.8.17). Catalysed by dehydro coenzyme F420 reductase / coenzyme F420-0:L-glutamate ligase / coenzyme F420-1:gamma-L-glutamate ligase: F5544_37070.
  Oxaloacetate <=> L-Aspartate. L-Aspartate + H2O + Oxygen <=> Oxaloacetate + Ammonia + Hydrogen peroxide (R00357, EC 1.4.3.16). Catalysed by L-aspartate oxidase: F5544_15775.
  2-Oxoglutarate <=> Succinyl-CoA. 2-Oxoglutarate + CoA + NAD+ <=> Succinyl-CoA + CO2 + NADH + H+ (R08549, EC 1.2.1.105). Catalysed by dihydrolipoyl dehydrogenase: lpdA; multifunctional 2-oxoglutarate metabolism enzyme: F5544_37475.
  D-Glutamate <=> D-Glutamine. D-Glutamine + H2O <=> D-Glutamate + Ammonia (R01579, EC 3.5.1.2). Catalysed by glutaminase: glsA; phosphoribosylformylglycinamidine synthase subunit PurQ / glutaminase: purQ.
  trans,trans-Farnesyl diphosphate <=> (1E,4S,5E,7R)-Germacra-1(10),5-dien-11-ol. trans,trans-Farnesyl diphosphate + H2O <=> (1E,4S,5E,7R)-Germacra-1(10),5-dien-11-ol + Diphosphate (R07647, EC 4.2.3.22). Catalysed by germacradienol/geosmin synthase: F5544_16725.
  5'-Methylthioadenosine <=> 5'-S-Methyl-5'-thioinosine. 5'-Methylthioadenosine + H2O <=> 5'-S-Methyl-5'-thioinosine + Ammonia (R09660, EC 3.5.4.31). Catalysed by 5-methylthioadenosine/S-adenosylhomocysteine deaminase: F5544_30725, F5544_43065.
  2-Methylpropanoyl-CoA <=> 2-Methylprop-2-enoyl-CoA. 2-Methylpropanoyl-CoA + Acceptor <=> 2-Methylprop-2-enoyl-CoA + Reduced acceptor (R02661, EC 1.3.8.5, 1.3.8.7). Catalysed by acyl-CoA dehydrogenase: F5544_02490, F5544_13345, F5544_14160, F5544_20640, F5544_21005, F5544_32395, F5544_35955, F5544_36165, F5544_42200, F5544_42430; short-chain 2-methylacyl-CoA dehydrogenase: F5544_40520.
  2-Methylprop-2-enoyl-CoA <=> (S)-3-Hydroxyisobutyryl-CoA. 2-Methylprop-2-enoyl-CoA + H2O <=> (S)-3-Hydroxyisobutyryl-CoA (R04224, EC 4.2.1.17). Catalysed by enoyl-CoA hydratase: F5544_07190, F5544_34830; 3-hydroxyacyl-CoA dehydrogenase / enoyl-CoA hydratase / 3-hydroxybutyryl-CoA epimerase: F5544_01515.
  (S)-3-Hydroxyisobutyrate <=> (S)-Methylmalonate semialdehyde. (S)-3-Hydroxyisobutyrate + NAD+ <=> (S)-Methylmalonate semialdehyde + NADH + H+ (R05066, EC 1.1.1.31). Catalysed by 3-hydroxyisobutyrate dehydrogenase: mmsB (F5544_07185), F5544_30750.
  (S)-Methylmalonate semialdehyde <=> Propanoyl-CoA. (S)-Methylmalonate semialdehyde + CoA + NAD+ <=> Propanoyl-CoA + CO2 + NADH + H+ (R00935, EC 1.2.1.27). Catalysed by malonate-semialdehyde dehydrogenase (acetylating) / methylmalonate-semialdehyde dehydrogenase: mmsA.
  (S)-Methylmalonate semialdehyde <=> Methylmalonate. (S)-Methylmalonate semialdehyde + NAD+ + H2O <=> Methylmalonate + NADH + H+ (R03869, EC 1.2.1.3). Catalysed by aldehyde dehydrogenase (NAD+): F5544_44145.
  (S)-Methylmalonate semialdehyde <=> L-3-Aminoisobutanoate. L-3-Aminoisobutanoate + 2-Oxoglutarate <=> (S)-Methylmalonate semialdehyde + L-Glutamate (R04188, EC 2.6.1.22). Catalysed by 4-aminobutyrate aminotransferase / (S)-3-amino-2-methylpropionate transaminase / 5-aminovalerate transaminase: gabT.
  2-Methylpropanoyl-CoA <=> [Dihydrolipoyllysine-residue (2-methylpropanoyl)transferase] S-(2-methylpropanoyl)dihydrolipoyllysine. 2-Methylpropanoyl-CoA + Enzyme N6-(dihydrolipoyl)lysine <=> CoA + [Dihydrolipoyllysine-residue (2-methylpropanoyl)transferase] S-(2-methylpropanoyl)dihydrolipoyllysine (R02662, EC 2.3.1.168). Catalysed by 2-oxoisovalerate dehydrogenase E2 component (dihydrolipoyl transacylase): F5544_07045.
  D-Phenylalanine <=> Phenylpyruvate. D-Phenylalanine + H2O + Quinone <=> Phenylpyruvate + Ammonia + Hydroquinone (R01374, EC 1.4.5.1). Catalysed by D-amino-acid dehydrogenase: F5544_23615.
  Phenylpyruvate <=> 2-Hydroxyphenylacetate. Phenylpyruvate + Oxygen <=> 2-Hydroxyphenylacetate + CO2 (R01372, EC 1.13.11.27). Catalysed by 4-hydroxyphenylpyruvate dioxygenase: hppD.
  2-Phenylacetamide <=> Phenylacetic acid. 2-Phenylacetamide + H2O <=> Phenylacetic acid + Ammonia (R02540, EC 3.5.1.4). Catalysed by amidase: F5544_02205, F5544_06715, F5544_12090, F5544_12470, F5544_19250, F5544_23180, F5544_23185, F5544_36215, F5544_38700.
  Phenylacetic acid <=> Phenylacetaldehyde. Phenylacetaldehyde + NAD+ + H2O <=> Phenylacetic acid + NADH + H+ (R02536, EC 1.2.1.39). Catalysed by phenylacetaldehyde dehydrogenase: F5544_30770.
  Maleylpyruvate <=> 3-Fumarylpyruvate (R03868, EC 5.2.1.4). Catalysed by maleylpyruvate isomerase: F5544_01150.
  3-Fumarylpyruvate <=> Fumarate + Pyruvate. 3-Fumarylpyruvate + H2O <=> Fumarate + Pyruvate (R01085, EC 3.7.1.5). Catalysed by acylpyruvate hydrolase: F5544_00265.
  L-Phenylalanine <=> 2-Phenylacetamide. L-Phenylalanine + Oxygen <=> 2-Phenylacetamide + CO2 (R00698, EC 1.11.1.21). Catalysed by catalase-peroxidase: katG (F5544_33355).
  L-Phenylalanine <=> Phenethylamine. L-Phenylalanine <=> Phenethylamine + CO2 (R00699, EC 4.1.1.28). Catalysed by aromatic-L-amino-acid/L-tryptophan decarboxylase: F5544_09000, F5544_17480.
  L-Phenylalanine <=> L-Tyrosine. Tetrahydrobiopterin + L-Phenylalanine + Oxygen <=> Dihydrobiopterin + L-Tyrosine + H2O (R01795, EC 1.14.16.1). Catalysed by phenylalanine-4-hydroxylase: F5544_06320.
  (S)-4-Hydroxymandelate <=> 4-Hydroxyphenylglyoxylate. (S)-4-Hydroxymandelate + Oxygen <=> 4-Hydroxyphenylglyoxylate + Hydrogen peroxide (R06633, EC 1.1.3.46). Catalysed by 4-hydroxymandelate oxidase: F5544_09030, F5544_26845.
  4-Hydroxyphenylacetaldehyde <=> 4-Hydroxyphenylacetate. 4-Hydroxyphenylacetaldehyde + NAD+ + H2O <=> 4-Hydroxyphenylacetate + NADH + H+ (R02695, EC 1.2.1.39). Catalysed by phenylacetaldehyde dehydrogenase: F5544_30770.
  Mandelonitrile <=> Prunasin. Prunasin + H2O <=> Mandelonitrile + D-Glucose (R02558, EC 3.2.1.21). Catalysed by beta-glucosidase: F5544_11135; beta-glucosidase: F5544_17530, F5544_21245, F5544_24645, F5544_31020, F5544_42395.
  Prunasin <=> Amygdalin. Prunasin + D-Glucose <=> Amygdalin + H2O (R02985, EC 3.2.1.21). Catalysed by beta-glucosidase: F5544_11135; beta-glucosidase: F5544_17530, F5544_21245, F5544_24645, F5544_31020, F5544_42395.
  Quercetin <=> Isoquercitrin. Isoquercitrin + H2O <=> Quercetin + beta-D-Glucose (R13065, EC 3.2.1.21). Catalysed by beta-glucosidase: F5544_11135; beta-glucosidase: F5544_17530, F5544_21245, F5544_24645, F5544_31020, F5544_42395.
  4-Hydroxy-3-methoxy-benzaldehyde <=> Vanillate. 4-Hydroxy-3-methoxy-benzaldehyde + NAD+ + H2O <=> Vanillate + NADH + H+ (R05699, EC 1.2.1.67). Catalysed by vanillin dehydrogenase: F5544_32645.
  4-Coumaryl alcohol <=> p-Hydroxyphenyl lignin (R04007, EC 1.11.1.21). Catalysed by catalase-peroxidase: katG.
  Coniferyl alcohol <=> Guaiacyl lignin (R02596, EC 1.11.1.21). Catalysed by catalase-peroxidase: katG.
  Sinapyl alcohol <=> Syringyl lignin (R03919, EC 1.11.1.21). Catalysed by catalase-peroxidase: katG.
  Itaconate <=> Itaconyl-CoA. ATP + Itaconate + CoA <=> ADP + Orthophosphate + Itaconyl-CoA (R02404, EC 6.2.1.5). Catalysed by succinyl-CoA synthetase alpha subunit: sucD; succinyl-CoA synthetase beta subunit: sucC.
  2-Deoxy-5-keto-D-gluconic acid 6-phosphate <=> 2-Deoxy-5-keto-D-gluconic acid. 2-Deoxy-5-keto-D-gluconic acid + ATP <=> 2-Deoxy-5-keto-D-gluconic acid 6-phosphate + ADP (R05661, EC 2.7.1.92). Catalysed by 5-dehydro-2-deoxygluconokinase: iolC (F5544_34370).
  D-Fructose 6-phosphate <=> D-Fructose 1,6-bisphosphate. Diphosphate + D-Fructose 6-phosphate <=> Orthophosphate + D-Fructose 1,6-bisphosphate (R00764, EC 2.7.1.90). Catalysed by ATP-dependent phosphofructokinase / diphosphate-dependent phosphofructokinase: F5544_34575.
  GTP <=> GMP. GTP + H2O <=> GMP + Diphosphate (R00426, EC 3.6.1.9). Catalysed by nucleoside triphosphate diphosphatase: F5544_39435.
  GTP <=> Guanosine 3'-diphosphate 5'-triphosphate. ATP + GTP <=> AMP + Guanosine 3'-diphosphate 5'-triphosphate (R00429, EC 2.7.6.5). Catalysed by GTP diphosphokinase / guanosine-3',5'-bis(diphosphate) 3'-diphosphatase: F5544_28265.
  Guanosine 3'-diphosphate 5'-triphosphate <=> Guanosine 3',5'-bis(diphosphate). Guanosine 3'-diphosphate 5'-triphosphate + H2O <=> Guanosine 3',5'-bis(diphosphate) + Orthophosphate (R03409, EC 3.6.1.11, 3.6.1.40). Catalysed by exopolyphosphatase / guanosine-5'-triphosphate,3'-diphosphate pyrophosphatase: F5544_39305, F5544_41380.
  Guanosine 3',5'-bis(diphosphate) <=> GDP. Guanosine 3',5'-bis(diphosphate) + H2O <=> GDP + Diphosphate (R00336, EC 3.1.7.2). Catalysed by GTP diphosphokinase / guanosine-3',5'-bis(diphosphate) 3'-diphosphatase: F5544_28265.
  GDP <=> GTP. GTP + Pyruvate <=> GDP + Phosphoenolpyruvate (R00430, EC 2.7.1.40). Catalysed by pyruvate kinase: pyk.
  GTP <=> 3',5'-Cyclic GMP. GTP <=> 3',5'-Cyclic GMP + Diphosphate (R00434, EC 4.6.1.1). Catalysed by adenylate cyclase: F5544_03855, F5544_12795, F5544_38455, F5544_44295; adenylate cyclase, class 2: F5544_25340.
  Guanosine <=> Guanine. Guanosine + H2O <=> Guanine + D-Ribose (R01677, EC 3.2.2.1). Catalysed by purine nucleosidase: F5544_20940.
  Guanine <=> GMP. GMP + Diphosphate <=> Guanine + 5-Phospho-alpha-D-ribose 1-diphosphate (R01229, EC 2.4.2.8). Catalysed by hypoxanthine phosphoribosyltransferase: hpt (F5544_02180), hpt (F5544_04055).
  Xanthosine <=> Xanthine. Xanthosine + H2O <=> Xanthine + D-Ribose (R02143, EC 3.2.2.1). Catalysed by purine nucleosidase: F5544_20940.
  Xanthine <=> Xanthosine 5'-phosphate. Xanthosine 5'-phosphate + Diphosphate <=> Xanthine + 5-Phospho-alpha-D-ribose 1-diphosphate (R02142, EC 2.4.2.8). Catalysed by hypoxanthine phosphoribosyltransferase: hpt.
  Xanthosine 5'-phosphate <=> Xanthosine. Xanthosine 5'-phosphate + H2O <=> Xanthosine + Orthophosphate (R02719, EC 3.1.3.5). Catalysed by 5'-nucleotidase: F5544_20335; 5'-nucleotidase: F5544_42535.
  Xanthosine <=> Xanthine. Xanthosine + Orthophosphate <=> Xanthine + alpha-D-Ribose 1-phosphate (R02297, EC 2.4.2.1). Catalysed by purine-nucleoside phosphorylase: F5544_06520.
  dGTP <=> dGMP. dGTP + H2O <=> dGMP + Diphosphate (R01855, EC 3.6.1.-). Catalysed by XTP/dITP diphosphohydrolase: rdgB (F5544_07755).
  dGTP <=> Deoxyguanosine. dGTP + H2O <=> Deoxyguanosine + Triphosphate (R01856, EC 3.1.5.1). Catalysed by dGTPase: F5544_12630.
  Deoxyguanosine <=> dGMP. dGMP + H2O <=> Deoxyguanosine + Orthophosphate (R01968, EC 3.1.3.5). Catalysed by 5'-nucleotidase: F5544_20335; 5'-nucleotidase: F5544_42535.
  Deoxyguanosine <=> Guanine. Deoxyguanosine + Orthophosphate <=> Guanine + 2-Deoxy-D-ribose 1-phosphate (R01969, EC 2.4.2.1). Catalysed by purine-nucleoside phosphorylase: F5544_06520.
